Lactobacillus sp. UMNPBX6 (Tjmoutinho/Lactobacillus): Thiamine metabolism
Organism: Lactobacillus sp. UMNPBX6
6 reactions and 5 genes.
The model file names no subsystems; reactions are grouped by the subsystem or pathway that their identifiers have in BiGG, VMH, KEGG or MetaCyc, so a group may be only a fragment of its pathway.

1. ATP:thiamine diphosphotransferase, EC 2.7.6.2
   ATP + Thiamin <=> AMP + TPP + H+  (cytosol)
   Genes: 2042041_._3_._peg_._351

2. ATP:thiamin-phosphate phosphotransferase, EC 2.7.4.16
   ATP + H+ + Thiamine phosphate <=> ADP + TPP  (cytosol)
   Genes: 2042041_._3_._peg_._1141

3. Thiamin hydrolase, EC 3.5.99.2
   H2O + Thiamin => H+ + Toxopyrimidine + 4-Methyl-5--2-hydroxyethyl-thiazole  (cytosol)
   Genes: 2042041_._3_._peg_._1772

4. ATP:4-amino-5-hydroxymethyl-2-methylpyrimidine 5-phosphotransferase, EC 2.7.1.49
   ATP + Toxopyrimidine <=> ADP + H+ + 4-Amino-5-phosphomethyl-2-methylpyrimidine  (cytosol)
   Genes: 2042041_._3_._peg_._1990

5. ATP:4-amino-2-methyl-5-phosphomethylpyrimidine phosphotransferase, EC 2.7.4.7
   ATP + H+ + 4-Amino-5-phosphomethyl-2-methylpyrimidine <=> ADP + 4-Amino-2-methyl-5-diphosphomethylpyrimidine  (cytosol)
   Genes: 2042041_._3_._peg_._1990

6. 1-Deoxy-D-xylulose-5-phosphate pyruvate-lyase (carboxylating), EC 2.2.1.7
   Pyruvate + H+ + Glyceraldehyde3-phosphate => CO2 + 1-deoxy-D-xylulose5-phosphate  (cytosol)
   Genes: 2042041_._3_._peg_._549

Genes: 2042041_._3_._peg_._1990, 2042041_._3_._peg_._351, 2042041_._3_._peg_._1772, 2042041_._3_._peg_._549, 2042041_._3_._peg_._1141